Cardiolipin Biosynthesis CL(a-15:0/a-15:0/i-16:0/a-17:0) (SMP0414194)

Organism: Mus musculus
Category: Metabolite Pathway / Metabolic

Summary:
Cardiolipin (CL) is an important component of the inner mitochondrial membrane where it constitutes about 20% of the total lipid composition. It is essential for the optimal function of numerous enzymes that are involved in mitochondrial energy metabolism (Wikipedia). Cardiolipin biosynthesis occurs mainly in the mitochondria, but there also exists an alternative synthesis route for CDP-diacylglycerol that takes place in the endoplasmic reticulum. This second route may supplement this pathway. All membrane-localized enzymes are coloured dark green in the image. First, dihydroxyacetone phosphate (or glycerone phosphate) from glycolysis is used by the cytosolic enzyme glycerol-3-phosphate dehydrogenase [NAD(+)] to synthesize sn-glycerol 3-phosphate. Second, the mitochondrial outer membrane enzyme glycerol-3-phosphate acyltransferase esterifies an acyl-group to the sn-1 position of sn-glycerol 3-phosphate to form 1-acyl-sn-glycerol 3-phosphate (lysophosphatidic acid or LPA). Third, the enzyme 1-acyl-sn-glycerol-3-phosphate acyltransferase converts LPA into phosphatidic acid (PA or 1,2-diacyl-sn-glycerol 3-phosphate) by esterifying an acyl-group to the sn-2 position of the glycerol backbone. PA is then transferred to the inner mitochondrial membrane to continue cardiolipin synthesis. Fourth, magnesium-dependent phosphatidate cytidylyltransferase catalyzes the conversion of PA into CDP-diacylglycerol. Fifth, CDP-diacylglycerol--glycerol-3-phosphate 3-phosphatidyltransferase synthesizes phosphatidylglycerophosphate (PGP). Sixth, phosphatidylglycerophosphatase and protein-tyrosine phosphatase dephosphorylates PGP to form phosphatidylglycerol (PG). Last, cardiolipin synthase catalyzes the synthesis of cardiolipin by transferring a phosphatidyl group from a second CDP-diacylglycerol to PG. It requires a divalent metal cation cofactor.

References:
PMID 3027100, PMID 3755721, PMID 3015943, PMID 1721057, PMID 16682971, PMID 16141072